Glycine and Serine Metabolism in an organism or community that the file does not name
Subsystem of 428_or_mb1_mdr_rdr_dp_mb2_lib_bz_fix (JorgeAEP/JorgeEspejel_MasterThesis), a genome-scale metabolic model of an organism or community that the file does not name. It holds 11 reactions and 21 genes.
The model file names no subsystems; reactions are grouped by the subsystem or pathway that their identifiers have in BiGG, VMH, KEGG or MetaCyc, so a group may be only a fragment of its pathway.

1. D-serine dehydrogenase
   NADP+ + D-Serine ⇌ 2-Aminomalonate semialdehyde + H+ + NADPH  (cytosol)
   Genes: IHNGAE_00350

2. L-serine dehydrogenase, EC 1.1.1.276
   NADP+ + L-Serine ⇌ 2-Aminomalonate semialdehyde + H+ + NADPH  (cytosol)
   Genes: IHNGAE_00350

3. Phosphoglycerate dehydrogenase, EC 1.1.1.95
   3-Phospho-D-glycerate + NAD+ → 3-Phosphohydroxypyruvate + H+ + NADH  (cytosol)
   Genes: IHNGAE_01268 or IHNGAE_01564 or IHNGAE_02806 or IHNGAE_03160 or IHNGAE_03393

4. Phosphoserine transaminase, EC 2.6.1.52
   3-Phosphohydroxypyruvate + L-Glutamate → 2-Oxoglutarate + O-Phospho-L-serine  (cytosol)
   Genes: IHNGAE_02638

5. Phosphoserine phosphatase (L-serine), EC 3.1.3.3
   H2O + O-Phospho-L-serine → Phosphate + L-Serine  (cytosol)
   Genes: IHNGAE_02318 or (IHNGAE_00176 and IHNGAE_01772)

6. Glycine hydroxymethyltransferase, reversible, EC 2.1.2.1
   L-Serine + 5,6,7,8-Tetrahydrofolate ⇌ Glycine + H2O + 5,10-Methylenetetrahydrofolate  (cytosol)
   Genes: IHNGAE_01283 or IHNGAE_03662

7. Glycine C-acetyltransferase, EC 2.3.1.29, 2.3.1.37
   Acetyl-CoA + Glycine ⇌ L-2-Amino-3-oxobutanoate + CoA  (cytosol)

8. L-serine deaminase, EC 4.3.1.15, 4.3.1.17, 4.3.1.19
   L-Serine → Ammonium + Pyruvate  (cytosol)
   Genes: IHNGAE_00591 or IHNGAE_02191 or IHNGAE_03185 or IHNGAE_04269

9. Sarcosine oxidase, EC 1.5.3.1
   H2O + O2 + Sarcosine → Formaldehyde + Glycine + Hydrogen peroxide  (cytosol)
   Genes: IHNGAE_03373 or IHNGAE_04083 or IHNGAE_04084

10. D-serine deaminase, EC 4.3.1.18
   D-Serine → Ammonium + Pyruvate  (cytosol)
   Genes: IHNGAE_01128

11. S-2-hydroxyglutarate oxidase
   (S)-2-Hydroxyglutarate + O2 → 2-Oxoglutarate + Hydrogen peroxide  (cytosol)
   Genes: IHNGAE_02920